One subsystem of bin_41 (msysbio/microbetag), a genome-scale metabolic model of an organism or community that the file does not name: 3 reactions and 4 genes.
The model file names no subsystems; reactions are grouped by the subsystem or pathway that their identifiers have in BiGG, VMH, KEGG or MetaCyc, so a group may be only a fragment of its pathway.

1. Amidase, EC 3.5.1.4
   Acetamide + H2O => Acetate + Ammonium  (cytosol)
   Genes: SCN18_26_2_15_R1_F_scaffold_10_283363_284751__ or SCN18_26_2_15_R1_F_scaffold_47_306025_307455__

2. Choline dehydrogenase, EC 1.1.1.1
   Choline + Nicotinamide adenine dinucleotide => Betaine aldehyde + H+ + Nicotinamide adenine dinucleotide - reduced  (cytosol)
   Genes: SCN18_26_2_15_R1_F_scaffold_194_20574_22145__

3. D amino acid oxidase, EC 1.4.3.19, 1.4.3.3
   D-Alanine + H2O + O2 => Hydrogen peroxide + Ammonium + Pyruvate  (cytosol)
   Genes: SCN18_26_2_15_R1_F_scaffold_230_81868_82881__

Genes: SCN18_26_2_15_R1_F_scaffold_10_283363_284751__, SCN18_26_2_15_R1_F_scaffold_47_306025_307455__, SCN18_26_2_15_R1_F_scaffold_194_20574_22145__, SCN18_26_2_15_R1_F_scaffold_230_81868_82881__

Subsystem: Other Amino Acid Metabolism